# Biosynthesis of amino acids - Bifidobacterium breve ACS-071-V-Sch8b
KEGG pathway bbv01230
Organism: Bifidobacterium breve ACS-071-V-Sch8b (Prokaryotes > Bacteria > Actinomycetota > Bifidobacterium)
Projected from a reference pathway through KEGG orthologs, so not all of it need apply to this organism.
Class: Pathway map

[Valine/isoleucine biosynthesis, pyruvate => valine / 2-oxobutanoate => isoleucine (module M00019, complete in this genome)]
(1) Pyruvate => (S)-2-Acetolactate. (S)-2-Acetolactate + CO2 <=> 2 Pyruvate (R00226, EC 2.2.1.6). Catalysed by acetolactate synthase I/II/III large subunit: ilvB (HMPREF9228_0404); acetolactate synthase I/III small subunit: ilvN (HMPREF9228_0403).
(2) (S)-2-Acetolactate <=> 3-Hydroxy-3-methyl-2-oxobutanoic acid (R05071, EC 1.1.1.86). Catalysed by ketol-acid reductoisomerase: ilvC (HMPREF9228_0107), ilvC (HMPREF9228_0108).
(3) 3-Hydroxy-3-methyl-2-oxobutanoic acid => (R)-2,3-Dihydroxy-3-methylbutanoate. (R)-2,3-Dihydroxy-3-methylbutanoate + NADP+ <=> 3-Hydroxy-3-methyl-2-oxobutanoic acid + NADPH + H+ (R04440, EC 1.1.1.86). Catalysed by ketol-acid reductoisomerase: ilvC.
  Alternative to steps 2-3: (S)-2-Acetolactate => (R)-2,3-Dihydroxy-3-methylbutanoate. (R)-2,3-Dihydroxy-3-methylbutanoate + NADP+ <=> (S)-2-Acetolactate + NADPH + H+ (R04439, EC 1.1.1.86). Catalysed by ketol-acid reductoisomerase: ilvC.
(4) (R)-2,3-Dihydroxy-3-methylbutanoate => 3-Methyl-2-oxobutanoic acid. (R)-2,3-Dihydroxy-3-methylbutanoate <=> 3-Methyl-2-oxobutanoic acid + H2O (R04441, EC 4.2.1.9). Catalysed by dihydroxy-acid dehydratase: ilvD (HMPREF9228_0474).
(5) 3-Methyl-2-oxobutanoic acid <=> L-Valine. L-Valine + 2-Oxoglutarate <=> 3-Methyl-2-oxobutanoic acid + L-Glutamate (R01214, EC 2.6.1.42). Catalysed by branched-chain amino acid aminotransferase: ilvE (HMPREF9228_0935).
(6) New starting compound: 2-Oxobutanoate => (S)-2-Aceto-2-hydroxybutanoate. Pyruvate + 2-Oxobutanoate <=> (S)-2-Aceto-2-hydroxybutanoate + CO2 (R08648, EC 2.2.1.6). Catalysed by acetolactate synthase I/II/III large subunit: ilvB; acetolactate synthase I/III small subunit: ilvN.
(7) (S)-2-Aceto-2-hydroxybutanoate <=> (R)-3-Hydroxy-3-methyl-2-oxopentanoate (R05069, EC 1.1.1.86). Catalysed by ketol-acid reductoisomerase: ilvC.
(8) (R)-3-Hydroxy-3-methyl-2-oxopentanoate => (R)-2,3-Dihydroxy-3-methylpentanoate. (R)-2,3-Dihydroxy-3-methylpentanoate + NADP+ <=> (R)-3-Hydroxy-3-methyl-2-oxopentanoate + NADPH + H+ (R05068, EC 1.1.1.86). Catalysed by ketol-acid reductoisomerase: ilvC.
(9) (R)-2,3-Dihydroxy-3-methylpentanoate => (S)-3-Methyl-2-oxopentanoic acid. (R)-2,3-Dihydroxy-3-methylpentanoate <=> (S)-3-Methyl-2-oxopentanoic acid + H2O (R05070, EC 4.2.1.9). Catalysed by dihydroxy-acid dehydratase: ilvD.
(10) (S)-3-Methyl-2-oxopentanoic acid <=> L-Isoleucine. L-Isoleucine + 2-Oxoglutarate <=> (S)-3-Methyl-2-oxopentanoic acid + L-Glutamate (R02199, EC 2.6.1.42). Catalysed by branched-chain amino acid aminotransferase: ilvE.

[Glycolysis, core module involving three-carbon compounds (module M00002, complete in this genome)]
(1) Glycerone phosphate <=> D-Glyceraldehyde 3-phosphate. D-Glyceraldehyde 3-phosphate <=> Glycerone phosphate (R01015, EC 5.3.1.1). Catalysed by triosephosphate isomerase (TIM): tpiA (HMPREF9228_0867).
(2) D-Glyceraldehyde 3-phosphate <=> 3-Phospho-D-glyceroyl phosphate. D-Glyceraldehyde 3-phosphate + Orthophosphate + NAD+ <=> 3-Phospho-D-glyceroyl phosphate + NADH + H+ (R01061, EC 1.2.1.12). Catalysed by glyceraldehyde 3-phosphate dehydrogenase (phosphorylating): gap (HMPREF9228_0638).
(3) 3-Phospho-D-glyceroyl phosphate <=> 3-Phospho-D-glycerate. ATP + 3-Phospho-D-glycerate <=> ADP + 3-Phospho-D-glyceroyl phosphate (R01512, EC 2.7.2.3). Catalysed by phosphoglycerate kinase: pgk (HMPREF9228_0868).
(4) 3-Phospho-D-glycerate <=> 2-Phospho-D-glycerate. 2-Phospho-D-glycerate <=> 3-Phospho-D-glycerate (R01518, EC 5.4.2.11). Catalysed by 2,3-bisphosphoglycerate-dependent phosphoglycerate mutase: HMPREF9228_0741, HMPREF9228_1624.
(5) 2-Phospho-D-glycerate <=> Phosphoenolpyruvate. 2-Phospho-D-glycerate <=> Phosphoenolpyruvate + H2O (R00658, EC 4.2.1.11). Catalysed by enolase 1/2/3: eno (HMPREF9228_1135).
(6) Phosphoenolpyruvate => Pyruvate. ATP + Pyruvate <=> ADP + Phosphoenolpyruvate (R00200, EC 2.7.1.40). Catalysed by pyruvate kinase: pyk (HMPREF9228_1101).

[Ornithine biosynthesis, glutamate => ornithine (module M00028, complete in this genome)]
(1) L-Glutamate => N-Acetyl-L-glutamate. Acetyl-CoA + L-Glutamate <=> CoA + N-Acetyl-L-glutamate (R00259, EC 2.3.1.1). Catalysed by glutamate N-acetyltransferase / amino-acid N-acetyltransferase: argJ (HMPREF9228_1182).
(2) N-Acetyl-L-glutamate => N-Acetyl-L-glutamate 5-phosphate. ATP + N-Acetyl-L-glutamate <=> ADP + N-Acetyl-L-glutamate 5-phosphate (R02649, EC 2.7.2.8). Catalysed by acetylglutamate kinase: argB (HMPREF9228_1181).
(3) N-Acetyl-L-glutamate 5-phosphate => N-Acetyl-L-glutamate 5-semialdehyde. N-Acetyl-L-glutamate 5-semialdehyde + Orthophosphate + NADP+ <=> N-Acetyl-L-glutamate 5-phosphate + NADPH + H+ (R03443, EC 1.2.1.38). Catalysed by N-acetyl-gamma-glutamyl-phosphate reductase: argC (HMPREF9228_1183).
(4) N-Acetyl-L-glutamate 5-semialdehyde => N-Acetylornithine. N-Acetylornithine + 2-Oxoglutarate <=> N-Acetyl-L-glutamate 5-semialdehyde + L-Glutamate (R02283, EC 2.6.1.11). Catalysed by acetylornithine/N-succinyldiaminopimelate aminotransferase: argD (HMPREF9228_1180).
(5) N-Acetylornithine => L-Ornithine. N-Acetylornithine + L-Glutamate <=> L-Ornithine + N-Acetyl-L-glutamate (R02282, EC 2.3.1.35). Catalysed by glutamate N-acetyltransferase / amino-acid N-acetyltransferase: argJ.

[Pentose phosphate pathway, non-oxidative phase, fructose-6P => ribose-5P (module M00007, complete in this genome)]
(1) D-Fructose 6-phosphate + D-Glyceraldehyde 3-phosphate <=> D-Erythrose 4-phosphate + D-Xylulose 5-phosphate (R01067, EC 2.2.1.1). Catalysed by transketolase: tkt (HMPREF9228_0859).
(2) D-Erythrose 4-phosphate + D-Fructose 6-phosphate <=> Sedoheptulose 7-phosphate + D-Glyceraldehyde 3-phosphate. Sedoheptulose 7-phosphate + D-Glyceraldehyde 3-phosphate <=> D-Erythrose 4-phosphate + D-Fructose 6-phosphate (R08575, EC 2.2.1.2). Catalysed by transaldolase: tal (HMPREF9228_0860).
(3) Sedoheptulose 7-phosphate + D-Glyceraldehyde 3-phosphate <=> D-Ribose 5-phosphate + D-Xylulose 5-phosphate (R01641, EC 2.2.1.1). Catalysed by transketolase: tkt.
(4) D-Xylulose 5-phosphate <=> D-Ribulose 5-phosphate. D-Ribulose 5-phosphate <=> D-Xylulose 5-phosphate (R01529, EC 5.1.3.1). Catalysed by ribulose-phosphate 3-epimerase: rpe (HMPREF9228_0815).
(5) D-Ribulose 5-phosphate <=> D-Ribose 5-phosphate. D-Ribose 5-phosphate <=> D-Ribulose 5-phosphate (R01056, EC 5.3.1.6). Catalysed by ribose 5-phosphate isomerase A: rpiA (HMPREF9228_1653).

[Serine biosynthesis, glycerate-3P => serine (module M00020, complete in this genome)]
(1) 3-Phospho-D-glycerate <=> 3-Phosphonooxypyruvate. 3-Phospho-D-glycerate + NAD+ <=> 3-Phosphonooxypyruvate + NADH + H+ (R01513, EC 1.1.1.95). Catalysed by D-3-phosphoglycerate dehydrogenase / 2-oxoglutarate reductase: HMPREF9228_0601.
(2) 3-Phosphonooxypyruvate <=> O-Phospho-L-serine. O-Phospho-L-serine + 2-Oxoglutarate <=> 3-Phosphonooxypyruvate + L-Glutamate (R04173, EC 2.6.1.52). Catalysed by phosphoserine aminotransferase: HMPREF9228_1620.
(3) O-Phospho-L-serine => L-Serine. O-Phospho-L-serine + H2O <=> L-Serine + Orthophosphate (R00582, EC 3.1.3.3). Catalysed by phosphoserine phosphatase: serB (HMPREF9228_0478), HMPREF9228_1571.

[Citrate cycle, first carbon oxidation, oxaloacetate => 2-oxoglutarate (module M00010, complete in this genome)]
(1) Oxaloacetate + Acetyl-CoA => Citrate. Citrate + CoA <=> Acetyl-CoA + H2O + Oxaloacetate (R00351, EC 2.3.3.1). Catalysed by citrate synthase: gltA (HMPREF9228_1508).
(2) Citrate => Isocitrate. Citrate <=> cis-Aconitate + H2O (R01325, EC 4.2.1.3). Catalysed by aconitate hydratase A / 2-methylisocitrate dehydratase: acnA (HMPREF9228_0679). Then: Isocitrate <=> cis-Aconitate + H2O (R01900, EC 4.2.1.3). Catalysed by aconitate hydratase A / 2-methylisocitrate dehydratase: acnA. Alternatively: Citrate <=> Isocitrate (R01324, EC 4.2.1.3). Catalysed by aconitate hydratase A / 2-methylisocitrate dehydratase: acnA.
(3) Isocitrate => 2-Oxoglutarate. Isocitrate + NADP+ <=> Oxalosuccinate + NADPH + H+ (R01899, EC 1.1.1.42). Catalysed by isocitrate dehydrogenase: HMPREF9228_0768. Then: Oxalosuccinate <=> 2-Oxoglutarate + CO2 (R00268, EC 1.1.1.42). Catalysed by isocitrate dehydrogenase: HMPREF9228_0768. Alternatively: Isocitrate + NADP+ <=> 2-Oxoglutarate + CO2 + NADPH + H+ (R00267, EC 1.1.1.42). Catalysed by isocitrate dehydrogenase: HMPREF9228_0768.

[Proline biosynthesis, glutamate => proline (module M00015, complete in this genome)]
(1) L-Glutamate => L-Glutamyl 5-phosphate. ATP + L-Glutamate <=> ADP + L-Glutamyl 5-phosphate (R00239, EC 2.7.2.11). Catalysed by glutamate 5-kinase: proB (HMPREF9228_1812).
(2) L-Glutamyl 5-phosphate => L-Glutamate 5-semialdehyde. L-Glutamate 5-semialdehyde + Orthophosphate + NADP+ <=> L-Glutamyl 5-phosphate + NADPH + H+ (R03313, EC 1.2.1.41). Catalysed by glutamate-5-semialdehyde dehydrogenase: proA (HMPREF9228_1144).
(3) L-Glutamate 5-semialdehyde => (S)-1-Pyrroline-5-carboxylate. L-Glutamate 5-semialdehyde <=> (S)-1-Pyrroline-5-carboxylate + H2O (R03314). Non-enzymatic.
(4) (S)-1-Pyrroline-5-carboxylate => L-Proline. L-Proline + NADP+ <=> (S)-1-Pyrroline-5-carboxylate + NADPH + H+ (R01251, EC 1.5.1.2). Catalysed by pyrroline-5-carboxylate reductase: proC (HMPREF9228_1036).

[Arginine biosynthesis, ornithine => arginine (module M00844, complete in this genome)]
(1) Carbamoyl phosphate + L-Ornithine => L-Citrulline. Carbamoyl phosphate + L-Ornithine <=> Orthophosphate + L-Citrulline (R01398, EC 2.1.3.3). Catalysed by ornithine carbamoyltransferase: argF (HMPREF9228_1179).
(2) L-Citrulline + L-Aspartate => N-(L-Arginino)succinate. ATP + L-Citrulline + L-Aspartate <=> AMP + Diphosphate + N-(L-Arginino)succinate (R01954, EC 6.3.4.5). Catalysed by argininosuccinate synthase: argG (HMPREF9228_1177).
(3) N-(L-Arginino)succinate => L-Arginine + Fumarate. N-(L-Arginino)succinate <=> Fumarate + L-Arginine (R01086, EC 4.3.2.1). Catalysed by argininosuccinate lyase: argH (HMPREF9228_1170).

[Lysine biosynthesis, succinyl-DAP pathway, aspartate => lysine (module M00016, partly present)]
(1) L-Aspartate => 4-Phospho-L-aspartate. Reaction R00480. No gene is listed for this step.
(2) 4-Phospho-L-aspartate => L-Aspartate 4-semialdehyde. L-Aspartate 4-semialdehyde + Orthophosphate + NADP+ <=> 4-Phospho-L-aspartate + NADPH + H+ (R02291, EC 1.2.1.11). Catalysed by aspartate-semialdehyde dehydrogenase: asd (HMPREF9228_0157).
(3) L-Aspartate 4-semialdehyde => (2S,4S)-4-Hydroxy-2,3,4,5-tetrahydrodipicolinate. L-Aspartate 4-semialdehyde + Pyruvate <=> (2S,4S)-4-Hydroxy-2,3,4,5-tetrahydrodipicolinate + H2O (R10147, EC 4.3.3.7). Catalysed by 4-hydroxy-tetrahydrodipicolinate synthase: HMPREF9228_0179, dapA (HMPREF9228_1388).
(4) (2S,4S)-4-Hydroxy-2,3,4,5-tetrahydrodipicolinate => 2,3,4,5-Tetrahydrodipicolinate. 2,3,4,5-Tetrahydrodipicolinate + NAD+ + H2O <=> (2S,4S)-4-Hydroxy-2,3,4,5-tetrahydrodipicolinate + NADH + H+ (R04198, EC 1.17.1.8). Catalysed by 4-hydroxy-tetrahydrodipicolinate reductase: dapB (HMPREF9228_1389). Alternatively: 2,3,4,5-Tetrahydrodipicolinate + NADP+ + H2O <=> (2S,4S)-4-Hydroxy-2,3,4,5-tetrahydrodipicolinate + NADPH + H+ (R04199, EC 1.17.1.8). Catalysed by 4-hydroxy-tetrahydrodipicolinate reductase: dapB.
(5) 2,3,4,5-Tetrahydrodipicolinate => N-Succinyl-2-L-amino-6-oxoheptanedioate. Succinyl-CoA + 2,3,4,5-Tetrahydrodipicolinate + H2O <=> CoA + N-Succinyl-2-L-amino-6-oxoheptanedioate (R04365, EC 2.3.1.117). Catalysed by 2,3,4,5-tetrahydropyridine-2,6-dicarboxylate N-succinyltransferase: dapD (HMPREF9228_1507).
(6) N-Succinyl-2-L-amino-6-oxoheptanedioate => N-Succinyl-LL-2,6-diaminoheptanedioate. N-Succinyl-LL-2,6-diaminoheptanedioate + 2-Oxoglutarate <=> N-Succinyl-2-L-amino-6-oxoheptanedioate + L-Glutamate (R04475, EC 2.6.1.17). Catalysed by acetylornithine/N-succinyldiaminopimelate aminotransferase: argD.
(7) N-Succinyl-LL-2,6-diaminoheptanedioate => LL-2,6-Diaminoheptanedioate. N-Succinyl-LL-2,6-diaminoheptanedioate + H2O <=> Succinate + LL-2,6-Diaminoheptanedioate (R02734, EC 3.5.1.18). Catalysed by succinyl-diaminopimelate desuccinylase: dapE (HMPREF9228_1817).
(8) LL-2,6-Diaminoheptanedioate <=> meso-2,6-Diaminoheptanedioate (R02735, EC 5.1.1.7). Catalysed by diaminopimelate epimerase: dapF (HMPREF9228_1221).
(9) meso-2,6-Diaminoheptanedioate => L-Lysine. meso-2,6-Diaminoheptanedioate <=> L-Lysine + CO2 (R00451, EC 4.1.1.20). Catalysed by diaminopimelate decarboxylase: lysA (HMPREF9228_1834).

[Methionine biosynthesis, aspartate => homoserine => methionine (module M00017, partly present)]
(1) L-Aspartate => 4-Phospho-L-aspartate. Reaction R00480. No gene is listed for this step.
(2) 4-Phospho-L-aspartate => L-Aspartate 4-semialdehyde. Reaction R02291 (asd), as in step 2 of module M00016.
(3) L-Aspartate 4-semialdehyde => L-Homoserine. L-Homoserine + NAD+ <=> L-Aspartate 4-semialdehyde + NADH + H+ (R01773, EC 1.1.1.3). Catalysed by homoserine dehydrogenase: HMPREF9228_1831. Alternatively: L-Homoserine + NADP+ <=> L-Aspartate 4-semialdehyde + NADPH + H+ (R01775, EC 1.1.1.3). Catalysed by homoserine dehydrogenase: HMPREF9228_1831.
(4) L-Homoserine => O-Succinyl-L-homoserine. Succinyl-CoA + L-Homoserine <=> CoA + O-Succinyl-L-homoserine (R01777, EC 2.3.1.46). Catalysed by homoserine O-succinyltransferase/O-acetyltransferase: metA (HMPREF9228_0321).
(5) O-Succinyl-L-homoserine => L-Cystathionine. O-Succinyl-L-homoserine + L-Cysteine <=> L-Cystathionine + Succinate (R03260, EC 2.5.1.48). Catalysed by cystathionine gamma-synthase: HMPREF9228_1357.
(6) From the product of step 3: L-Homoserine => O-Phospho-L-homoserine. ATP + L-Homoserine <=> ADP + O-Phospho-L-homoserine (R01771, EC 2.7.1.39). Catalysed by homoserine kinase: thrB (HMPREF9228_1830).
(7) O-Phospho-L-homoserine => L-Cystathionine. Reaction R13363. No gene is listed for this step.
(8) L-Cystathionine => L-Homocysteine. L-Cystathionine + H2O <=> L-Homocysteine + Ammonia + Pyruvate (R01286, EC 4.4.1.13). Catalysed by cysteine-S-conjugate beta-lyase: HMPREF9228_1230; cysteine-S-conjugate beta-lyase: HMPREF9228_1053.
(9) L-Homocysteine => L-Methionine. 5-Methyltetrahydropteroyltri-L-glutamate + L-Homocysteine <=> Tetrahydropteroyltri-L-glutamate + L-Methionine (R04405, EC 2.1.1.14). Catalysed by 5-methyltetrahydropteroyltriglutamate--homocysteine methyltransferase: metE (HMPREF9228_0898).

[Histidine biosynthesis, PRPP => histidine (module M00026, partly present)]
(1) 5-Phospho-alpha-D-ribose 1-diphosphate => 1-(5-Phospho-D-ribosyl)-ATP. 1-(5-Phospho-D-ribosyl)-ATP + Diphosphate <=> ATP + 5-Phospho-alpha-D-ribose 1-diphosphate (R01071, EC 2.4.2.17). Catalysed by ATP phosphoribosyltransferase: hisG (HMPREF9228_0817).
(2) 1-(5-Phospho-D-ribosyl)-ATP => Phosphoribosyl-AMP. 1-(5-Phospho-D-ribosyl)-ATP + H2O <=> Phosphoribosyl-AMP + Diphosphate (R04035, EC 3.6.1.31). Catalysed by phosphoribosyl-ATP pyrophosphohydrolase: hisE (HMPREF9228_0816).
(3) Phosphoribosyl-AMP => 5-(5-Phospho-D-ribosylaminoformimino)-1-(5-phosphoribosyl)-imidazole-4-carboxamide. Phosphoribosyl-AMP + H2O <=> 5-(5-Phospho-D-ribosylaminoformimino)-1-(5-phosphoribosyl)-imidazole-4-carboxamide (R04037, EC 3.5.4.19). Catalysed by phosphoribosyl-AMP cyclohydrolase: hisI (HMPREF9228_0781).
(4) 5-(5-Phospho-D-ribosylaminoformimino)-1-(5-phosphoribosyl)-imidazole-4-carboxamide <=> N-(5'-Phospho-D-1'-ribulosylformimino)-5-amino-1-(5''-phospho-D-ribosyl)-4-imidazolecarboxamide (R04640, EC 5.3.1.16). Catalysed by phosphoribosyl isomerase A: HMPREF9228_0588.
(5) N-(5'-Phospho-D-1'-ribulosylformimino)-5-amino-1-(5''-phospho-D-ribosyl)-4-imidazolecarboxamide => D-erythro-1-(Imidazol-4-yl)glycerol 3-phosphate. N-(5'-Phospho-D-1'-ribulosylformimino)-5-amino-1-(5''-phospho-D-ribosyl)-4-imidazolecarboxamide + L-Glutamine <=> D-erythro-1-(Imidazol-4-yl)glycerol 3-phosphate + 1-(5'-Phosphoribosyl)-5-amino-4-imidazolecarboxamide + L-Glutamate (R04558, EC 4.3.2.10). Catalysed by imidazole glycerol-phosphate synthase subunit HisF: hisF (HMPREF9228_0780); imidazole glycerol-phosphate synthase subunit HisH: hisH (HMPREF9228_0587).
(6) D-erythro-1-(Imidazol-4-yl)glycerol 3-phosphate => 3-(Imidazol-4-yl)-2-oxopropyl phosphate. D-erythro-1-(Imidazol-4-yl)glycerol 3-phosphate <=> 3-(Imidazol-4-yl)-2-oxopropyl phosphate + H2O (R03457, EC 4.2.1.19). Catalysed by imidazoleglycerol-phosphate dehydratase: hisB (HMPREF9228_0585).
(7) 3-(Imidazol-4-yl)-2-oxopropyl phosphate => L-Histidinol phosphate. L-Histidinol phosphate + 2-Oxoglutarate <=> 3-(Imidazol-4-yl)-2-oxopropyl phosphate + L-Glutamate (R03243, EC 2.6.1.9). Catalysed by histidinol-phosphate aminotransferase: hisC (HMPREF9228_0584).
(8) L-Histidinol phosphate => L-Histidinol. Reaction R03013. No gene is listed for this step.
(9) L-Histidinol => L-Histidinal. L-Histidinol + NAD+ <=> L-Histidinal + NADH + H+ (R03012, EC 1.1.1.23). Catalysed by histidinol dehydrogenase: hisD (HMPREF9228_0583).
(10) L-Histidinal => L-Histidine. L-Histidinal + H2O + NAD+ <=> L-Histidine + NADH + H+ (R01163, EC 1.1.1.23). Catalysed by histidinol dehydrogenase: hisD.

[Shikimate pathway, phosphoenolpyruvate + erythrose-4P => chorismate (module M00022, partly present)]
(1) Phosphoenolpyruvate + D-Erythrose 4-phosphate => 2-Dehydro-3-deoxy-D-arabino-heptonate 7-phosphate. Phosphoenolpyruvate + D-Erythrose 4-phosphate + H2O <=> 2-Dehydro-3-deoxy-D-arabino-heptonate 7-phosphate + Orthophosphate (R01826, EC 2.5.1.54). Catalysed by 3-deoxy-7-phosphoheptulonate synthase: HMPREF9228_1754, HMPREF9228_1755.
(2) 2-Dehydro-3-deoxy-D-arabino-heptonate 7-phosphate => 3-Dehydroquinate. 2-Dehydro-3-deoxy-D-arabino-heptonate 7-phosphate <=> 3-Dehydroquinate + Orthophosphate (R03083, EC 4.2.3.4). Catalysed by shikimate kinase / 3-dehydroquinate synthase: aroB (HMPREF9228_0959).
(3) 3-Dehydroquinate => 3-Dehydroshikimate. 3-Dehydroquinate <=> 3-Dehydroshikimate + H2O (R03084, EC 4.2.1.10). Catalysed by 3-dehydroquinate dehydratase II: aroQ (HMPREF9228_0958).
(4) 3-Dehydroshikimate => Shikimate. Reaction R02413. No gene is listed for this step.
(5) Shikimate => Shikimate 3-phosphate. ATP + Shikimate <=> ADP + Shikimate 3-phosphate (R02412, EC 2.7.1.71). Catalysed by shikimate kinase / 3-dehydroquinate synthase: aroB.
(6) Shikimate 3-phosphate => 5-O-(1-Carboxyvinyl)-3-phosphoshikimate. Phosphoenolpyruvate + Shikimate 3-phosphate <=> Orthophosphate + 5-O-(1-Carboxyvinyl)-3-phosphoshikimate (R03460, EC 2.5.1.19). Catalysed by 3-phosphoshikimate 1-carboxyvinyltransferase: aroA (HMPREF9228_1085).
(7) 5-O-(1-Carboxyvinyl)-3-phosphoshikimate => Chorismate. 5-O-(1-Carboxyvinyl)-3-phosphoshikimate <=> Chorismate + Orthophosphate (R01714, EC 4.2.3.5). Catalysed by chorismate synthase: aroC (HMPREF9228_0960).

[Phenylalanine biosynthesis, chorismate => phenylpyruvate => phenylalanine (module M00024, partly present)]
(1) Chorismate <=> Prephenate (R01715, EC 5.4.99.5). Catalysed by chorismate mutase: HMPREF9228_0309; chorismate mutase / prephenate dehydratase: HMPREF9228_0663.
(2) Prephenate => Phenylpyruvate. Prephenate <=> Phenylpyruvate + H2O + CO2 (R01373, EC 4.2.1.51). Catalysed by chorismate mutase / prephenate dehydratase: HMPREF9228_0663.
(3) Phenylpyruvate => L-Phenylalanine. L-Phenylalanine + 2-Oxoglutarate <=> Phenylpyruvate + L-Glutamate (R00694, EC 2.6.1.1, 2.6.1.9). Catalysed by aspartate aminotransferase: HMPREF9228_1810; histidinol-phosphate aminotransferase: hisC; aspartate aminotransferase: HMPREF9228_0875.

[Tyrosine biosynthesis, chorismate => HPP => tyrosine (module M00025, partly present)]
(1) Chorismate => Prephenate. Reaction R01715 (HMPREF9228_0309, HMPREF9228_0663), as in step 1 of module M00024.
(2) Prephenate => 3-(4-Hydroxyphenyl)pyruvate. Prephenate + NAD+ <=> 3-(4-Hydroxyphenyl)pyruvate + CO2 + NADH + H+ (R01728, EC 1.3.1.12). Catalysed by prephenate dehydrogenase: HMPREF9228_0664.
(3) 3-(4-Hydroxyphenyl)pyruvate => L-Tyrosine. L-Tyrosine + 2-Oxoglutarate <=> 3-(4-Hydroxyphenyl)pyruvate + L-Glutamate (R00734, EC 2.6.1.1, 2.6.1.9). Catalysed by aspartate aminotransferase: HMPREF9228_1810; histidinol-phosphate aminotransferase: hisC; aspartate aminotransferase: HMPREF9228_0875.

[Isoleucine biosynthesis, pyruvate => 2-oxobutanoate (module M00535, partly present)]
(1) Pyruvate => (R)-2-Methylmalate. Reaction R07399. No gene is listed for this step.
(2) (R)-2-Methylmalate => 2-Methylmaleate. (R)-2-Methylmalate <=> 2-Methylmaleate + H2O (R03896, EC 4.2.1.35). Catalysed by 3-isopropylmalate/(R)-2-methylmalate dehydratase large subunit: leuC (HMPREF9228_1849); 3-isopropylmalate/(R)-2-methylmalate dehydratase small subunit: leuD (HMPREF9228_1848).
(3) 2-Methylmaleate => D-erythro-3-Methylmalate. 2-Methylmaleate + H2O <=> D-erythro-3-Methylmalate (R03898, EC 4.2.1.35). Catalysed by 3-isopropylmalate/(R)-2-methylmalate dehydratase large subunit: leuC; 3-isopropylmalate/(R)-2-methylmalate dehydratase small subunit: leuD.
(4) D-erythro-3-Methylmalate => 2-Oxobutanoate. 2-Oxobutanoate + CO2 + NADH + H+ <=> D-erythro-3-Methylmalate + NAD+ (R00994, EC 1.1.1.85). Catalysed by 3-isopropylmalate dehydrogenase: HMPREF9228_1413.

[Cysteine biosynthesis, methionine => cysteine (module M00609, partly present)]
(1) L-Methionine => S-Adenosyl-L-methionine. Orthophosphate + Diphosphate + S-Adenosyl-L-methionine <=> ATP + L-Methionine + H2O (R00177, EC 2.5.1.6). Catalysed by S-adenosylmethionine synthetase: metK (HMPREF9228_0472).
(2) S-Adenosyl-L-methionine => S-Adenosyl-L-homocysteine. Reaction R10404. No gene is listed for this step.
(3) S-Adenosyl-L-homocysteine => S-Ribosyl-L-homocysteine. S-Adenosyl-L-homocysteine + H2O <=> S-Ribosyl-L-homocysteine + Adenine (R00194, EC 3.2.2.9). Catalysed by adenosylhomocysteine nucleosidase: mtnN (HMPREF9228_1753).
(4) S-Ribosyl-L-homocysteine => L-Homocysteine. S-Ribosyl-L-homocysteine <=> (S)-4,5-Dihydroxypentane-2,3-dione + L-Homocysteine (R01291, EC 4.4.1.21). Catalysed by S-ribosylhomocysteine lyase: luxS (HMPREF9228_1355).
(5) L-Homocysteine => L-Cystathionine. Reaction R10305. No gene is listed for this step.
(6) L-Cystathionine => L-Cysteine. Reaction R01001. No gene is listed for this step.

[Further reactions]
  L-Threonine => 2-Oxobutanoate. L-Threonine <=> 2-Oxobutanoate + Ammonia (R00996, EC 4.3.1.19). Catalysed by threonine dehydratase: ilvA (HMPREF9228_1953).
  Chorismate => Anthranilate. Chorismate + Ammonia <=> Anthranilate + Pyruvate + H2O (R00985, EC 4.1.3.27). Catalysed by anthranilate synthase component I: trpE (HMPREF9228_0782).
  Chorismate => Anthranilate. Chorismate + L-Glutamine <=> Anthranilate + Pyruvate + L-Glutamate (R00986, EC 4.1.3.27). Catalysed by anthranilate synthase component I: trpE.
  Anthranilate => N-(5-Phospho-D-ribosyl)anthranilate. N-(5-Phospho-D-ribosyl)anthranilate + Diphosphate <=> Anthranilate + 5-Phospho-alpha-D-ribose 1-diphosphate (R01073, EC 2.4.2.18). Catalysed by anthranilate phosphoribosyltransferase: trpD (HMPREF9228_0698).
  N-(5-Phospho-D-ribosyl)anthranilate <=> 1-(2-Carboxyphenylamino)-1-deoxy-D-ribulose 5-phosphate (R03509, EC 5.3.1.24). Catalysed by phosphoribosylanthranilate isomerase: trpF (HMPREF9228_1468); phosphoribosyl isomerase A: HMPREF9228_0588.
  Indoleglycerol phosphate => L-Tryptophan. L-Serine + Indoleglycerol phosphate <=> L-Tryptophan + D-Glyceraldehyde 3-phosphate + H2O (R02722, EC 4.2.1.20). Catalysed by tryptophan synthase alpha chain: trpA (HMPREF9228_0813); tryptophan synthase beta chain: trpB (HMPREF9228_0812).
  O-Phospho-L-homoserine => L-Threonine. O-Phospho-L-homoserine + H2O <=> L-Threonine + Orthophosphate (R01466, EC 4.2.3.1). Catalysed by threonine synthase: thrC (HMPREF9228_1145).
  D-arabino-Hex-3-ulose 6-phosphate <=> D-Fructose 6-phosphate (R05339, EC 5.3.1.27). Catalysed by 6-phospho-3-hexuloisomerase: HMPREF9228_1869.
  D-Fructose 1,6-bisphosphate <=> D-Glyceraldehyde 3-phosphate. D-Fructose 1,6-bisphosphate <=> Glycerone phosphate + D-Glyceraldehyde 3-phosphate (R01068, EC 4.1.2.13). Catalysed by fructose-bisphosphate aldolase, class II: fbaA (HMPREF9228_0095).
  L-Arogenate => L-Phenylalanine. L-Arogenate <=> L-Phenylalanine + H2O + CO2 (R00691, EC 4.2.1.51). Catalysed by chorismate mutase / prephenate dehydratase: HMPREF9228_0663.
  L-Serine + L-Homocysteine => L-Cystathionine. L-Serine + L-Homocysteine <=> L-Cystathionine + H2O (R01290, EC 4.2.1.22). Catalysed by cystathionine beta-synthase: HMPREF9228_1358.
  D-Ribose 5-phosphate => 5-Phospho-alpha-D-ribose 1-diphosphate. ATP + D-Ribose 5-phosphate <=> AMP + 5-Phospho-alpha-D-ribose 1-diphosphate (R01049, EC 2.7.6.1). Catalysed by ribose-phosphate pyrophosphokinase: prs (HMPREF9228_0267), prs (HMPREF9228_1081).
  3-Methyl-2-oxobutanoic acid => alpha-Isopropylmalate. alpha-Isopropylmalate + CoA <=> Acetyl-CoA + 3-Methyl-2-oxobutanoic acid + H2O (R01213, EC 2.3.3.13). Catalysed by 2-isopropylmalate synthase: leuA (HMPREF9228_0185).
  alpha-Isopropylmalate => (2R,3S)-3-Isopropylmalate. (2R,3S)-3-Isopropylmalate <=> alpha-Isopropylmalate (R10170, EC 4.2.1.33). Catalysed by 3-isopropylmalate/(R)-2-methylmalate dehydratase large subunit: leuC; 3-isopropylmalate/(R)-2-methylmalate dehydratase small subunit: leuD.
  (2R,3S)-3-Isopropylmalate => 4-Methyl-2-oxopentanoate. (2R,3S)-3-Isopropylmalate + NAD+ <=> 4-Methyl-2-oxopentanoate + CO2 + NADH + H+ (R10052, EC 1.1.1.85). Catalysed by 3-isopropylmalate dehydrogenase: HMPREF9228_1413.
  L-Aspartate <=> Oxaloacetate. L-Aspartate + 2-Oxoglutarate <=> Oxaloacetate + L-Glutamate (R00355, EC 2.6.1.1). Catalysed by aspartate aminotransferase: HMPREF9228_1810; aspartate aminotransferase: HMPREF9228_0875.
  L-Glutamate => L-Glutamine. ATP + L-Glutamate + Ammonia <=> ADP + Orthophosphate + L-Glutamine (R00253, EC 6.3.1.2). Catalysed by glutamine synthetase: glnA (HMPREF9228_0590), glnA (HMPREF9228_1196).
  L-Glutamine => L-Glutamate. 2 L-Glutamate + NADP+ <=> L-Glutamine + 2-Oxoglutarate + NADPH + H+ (R00114, EC 1.4.1.13). Catalysed by glutamate synthase (NADPH) large chain: HMPREF9228_0926; glutamate synthase (NADPH) small chain: gltD (HMPREF9228_0924).
  L-Threonine <=> Glycine. L-Threonine <=> Glycine + Acetaldehyde (R00751, EC 4.1.2.48). Catalysed by threonine aldolase: HMPREF9228_1287.
  L-Serine => Pyruvate. L-Serine <=> Pyruvate + Ammonia (R00220, EC 4.3.1.17, 4.3.1.19). Catalysed by L-serine dehydratase: HMPREF9228_1129; threonine dehydratase: ilvA.
  2-Oxoglutarate <=> L-Glutamate. L-Alanine + 2-Oxoglutarate <=> Pyruvate + L-Glutamate (R00258, EC 2.6.1.2). Catalysed by alanine-synthesizing transaminase: HMPREF9228_0863.
  (S)-1-Pyrroline-5-carboxylate => L-Proline. L-Proline + NAD+ <=> (S)-1-Pyrroline-5-carboxylate + NADH + H+ (R01248, EC 1.5.1.2). Catalysed by pyrroline-5-carboxylate reductase: proC.
  L-Histidinol => L-Histidine. L-Histidinol + 2 NAD+ + H2O <=> L-Histidine + 2 NADH + 2 H+ (R01158, EC 1.1.1.23). Catalysed by histidinol dehydrogenase: hisD.
  L-Leucine <=> 4-Methyl-2-oxopentanoate. L-Leucine + 2-Oxoglutarate <=> 4-Methyl-2-oxopentanoate + L-Glutamate (R01090, EC 2.6.1.42). Catalysed by branched-chain amino acid aminotransferase: ilvE.

[Modules complete in this genome]
  Valine/isoleucine biosynthesis, pyruvate => valine / 2-oxobutanoate => isoleucine (M00019)
  Serine biosynthesis, glycerate-3P => serine (M00020)
  Ornithine biosynthesis, glutamate => ornithine (M00028)
  Citrate cycle, first carbon oxidation, oxaloacetate => 2-oxoglutarate (M00010)
  Glycolysis, core module involving three-carbon compounds (M00002)
  PRPP biosynthesis, ribose-5P => PRPP (M00005)
  Pentose phosphate pathway, non-oxidative phase, fructose-6P => ribose-5P (M00007)
  Proline biosynthesis, glutamate => proline (M00015)
  Isoleucine biosynthesis, threonine => 2-oxobutanoate => isoleucine (M00570)
  Leucine biosynthesis, 2-oxoisovalerate => 2-oxoisocaproate (M00432)
  Arginine biosynthesis, ornithine => arginine (M00844)
